Cell Envelope Biosynthesis, LPS Biosynthesis in an organism or community that the file does not name
Subsystem of 25571 (SBRG/Pseudomonas_putida_GEMs), a genome-scale metabolic model of an organism or community that the file does not name. It holds 14 reactions and 6 genes.
The model file names no subsystems; reactions are grouped by the subsystem or pathway that their identifiers have in BiGG, VMH, KEGG or MetaCyc, so a group may be only a fragment of its pathway.

reaction | equation | compartment | EC | gene rule | PMID
galactosyltransferase LPS core synthesis galactosyl 1 3Hep1 heptosyl 1 3 heptosyl 1 5 kdo2 lipidA | Heptosyl heptosyl kdo2 lipidA from pseudomonas + UDPgalactose → Galactosyl heptosyl heptosyl kdo2 lipidA + H+ + UDP | cytosol | - | PP_0343 | -
glucosyltransferase LPS core synthesis glycosyl 1 4 galactosyl 1 3Hep1 heptosyl 1 3 heptosyl 1 5 kdo2 lipidA | Galactosyl heptosyl heptosyl kdo2 lipidA + UDPglucose → Glucosyl 1 4 galactosyl 1 3 heptosyl 1 3 heptosyl 1 5 kdo2 lipidA + H+ + UDP | cytosol | - | PP_4943 | -
LPS heptose kinase I P putida LPS core synthesis | ATP + Heptosyl heptosyl kdo2 lipidA from pseudomonas → ADP + H+ + Heptosyl 1 3 phospho 4 heptosyl 1 5 kdo2 lipidA | cytosol | - | PP_0344 | -
LPS heptose kinase II Pputida LPS core synthesis | ATP + Heptosyl 1 3 phospho 4 heptosyl 1 5 kdo2 lipidA → ADP + H+ + Heptosyl 1 3 biphospho 2 4 heptosyl 1 5 kdo2 lipidA | cytosol | - | PP_0346 | -
phosphoethanolamine transferase c C161 | Heptosyl 1 3 biphospho 2 4 heptosyl 1 5 kdo2 lipidA + Phosphatidylethanolamine (dihexadec-9enoyl, n-C16:1) → 1,2-Diacyl-sn-glycerol (dihexadec-9-enoyl, n-C16:1) + Heptosyl 1 3 ethanolaminephosphate 2 phospho 4 heptosyl 1 5 kdo2 lipidA | cytosol | - | - | -
LPS heptose kinase III Pputida LPS core synthesis | ATP + Heptosyl 1 3 ethanolaminephosphate 2 phospho 4 heptosyl 1 5 kdo2 lipidA → ADP + H+ + Phospho 6 heptosyl 1 3 ethanolaminephosphate 2 phospho 4 heptosyl 1 5 kdo2 lipidA | cytosol | - | PP_0346 | -
LPS heptose carbamoyltransferase LPS core P putida synthesis | Carbamoyl phosphate + Phospho 6 heptosyl 1 3 ethanolaminephosphate 2 phospho 4 heptosyl 1 5 kdo2 lipidA → H+ + Carbamyl 7 phospho 6 heptosyl 1 3 ethanolaminephosphate 2 phospho 4 heptosyl 1 5 kdo2 lipidA + Phosphate | cytosol | - | PP_4944 | -
galactosyltransferase LPS core synthesis galactosyl 1 3Hep1 heptosyl 1 3 heptosyl 1 5 kdo2 lipidA | Carbamyl 7 phospho 6 heptosyl 1 3 ethanolaminephosphate 2 phospho 4 heptosyl 1 5 kdo2 lipidA + UDPgalactose → Galactosyl 1 3 LPS inner core kt + H+ + UDP | cytosol | - | PP_0343 | -
glucosyltransferase LPS core synthesis glycosyl 1 4 galactosyl 1 3Hep1 heptosyl 1 3 heptosyl 1 5 kdo2 lipidA | Galactosyl 1 3 LPS inner core kt + UDPglucose → Glucosyl 1 4 galactosyl 1 3 LPS iner core kt + H+ + UDP | cytosol | - | PP_4943 | -
LPS alanyltransferase LPS core Pputida synthesis | L-Alanyl-tRNA(Ala) + Glucosyl 1 4 galactosyl 1 3 LPS iner core kt → Glucosyl 1 4 alanyl 2 galactosyl 1 3Hep1 heptosyl 1 3 heptosyl 1 5 kdo2 lipidA + TRNA(Ala) | cytosol | - | - | -
glycosyltransferase III LPS core synthesis glucosyl 1 3 glucosyl 1 4 alanyl 2 galactosyl 1 3Hep1 heptosyl 1 3 heptosyl 1 5 kdo2 lipidA | Glucosyl 1 4 alanyl 2 galactosyl 1 3Hep1 heptosyl 1 3 heptosyl 1 5 kdo2 lipidA + UDPglucose → Glucosyl 1 3 glucosyl 1 4 alanyl 2 galactosyl 1 3Hep1 heptosyl 1 3 heptosyl 1 5 kdo2 lipidA + H+ + UDP | cytosol | - | - | -
glycosyltransferase IV LPS core synthesis glucosyl 1 6 glucosyl 1 3 glucosyl 1 4 alanyl 2 galactosyl 1 3Hep1 heptosyl 1 3 heptosyl 1 5 kdo2 lipidA | Glucosyl 1 3 glucosyl 1 4 alanyl 2 galactosyl 1 3Hep1 heptosyl 1 3 heptosyl 1 5 kdo2 lipidA + UDPglucose → H+ + Lipopolysaccharide core Pputida + UDP | cytosol | - | - | -
core oligosaccharide lipid A transport via ABC system periplasm | ATP [cytosol] + H2O [cytosol] + Lipopolysaccharide core Pputida [cytosol] → ADP [cytosol] + H+ [cytosol] + Lipopolysaccharide core Pputida [compartment p] + Phosphate [cytosol] | several | - | PP_4935 | -
phosphoethanolamine transferase c C181 | Heptosyl 1 3 biphospho 2 4 heptosyl 1 5 kdo2 lipidA + Phosphatidylethanolamine (dioctadec-11-enoyl, n-C18:1) → 1,2-Diacyl-sn-glycerol (dioctadec-11-enoyl, n-C18:1) + Heptosyl 1 3 ethanolaminephosphate 2 phospho 4 heptosyl 1 5 kdo2 lipidA | cytosol | - | - | -